The Consensus Genome-Scale Metabolic Model of Yeast (hongzhonglu/digital_cell_course): Glycine, serine and threonine metabolism
Organism: Saccharomyces cerevisiae S288C
27 reactions and 22 genes.

- ATP + L-aspartate → 4-phospho-L-aspartate + ADP in the cytoplasm. aspartate kinase (EC 2.7.2.4), encoded by HOM3 [YER052C]. PMID 9315655.
- 4-phospho-L-aspartate + H+ + NADPH → L-aspartate 4-semialdehyde + NADP(+) + phosphate in the cytoplasm. aspartate-semialdehyde dehydrogenase (EC 1.2.1.11), encoded by HOM2 [YDR158W]. PMID 2570346.
- H+ + L-aspartate 4-semialdehyde + NADH → L-homoserine + NAD in the cytoplasm. homoserine dehydrogenase (NADH) (EC 1.1.1.3), encoded by HOM6 [YJR139C]. PMID 8500624, 11341914.
- ATP + L-homoserine → ADP + H+ + O-phospho-L-homoserine in the cytoplasm. homoserine kinase (EC 2.7.1.39), encoded by THR1 [YHR025W]. PMID 8973190.
- H2O + O-phospho-L-homoserine → L-threonine + phosphate in the cytoplasm. threonine synthase (EC 4.2.3.1), encoded by THR4 [YCR053W]. PMID 8082795.
- L-threonine → 2-oxobutanoate + ammonium in the cytoplasm. L-threonine deaminase (EC 4.3.1.17, 4.3.1.19), encoded by CHA1 [YCL064C]. PMID 1628804.
- L-threonine → acetaldehyde + L-glycine in the cytoplasm. threonine aldolase (EC 4.1.2.48), encoded by GLY1 [YEL046C]. PMID 9151955.
- L-serine + THF ⇌ 5,10-methylenetetrahydrofolate + H2O + L-glycine in the cytoplasm. glycine hydroxymethyltransferase (EC 2.1.2.1), encoded by SHM2 [YLR058C]. PMID 8852837. alternative MetaNetX ID MNXR124474 (PR #220)
- H+ + L-aspartate 4-semialdehyde + NADPH → L-homoserine + NADP(+) in the cytoplasm. homoserine dehydrogenase (NADP) (EC 1.1.1.3), encoded by HOM6 [YJR139C]. PMID 8500624.
- L-allothreonine + NADP(+) ⇌ H+ + L-2-amino-3-oxobutanoate + NADPH in the cytoplasm. L-allo-threonine dehydrogenase (EC 1.1.1.381), encoded by ORA1 [YMR226C]. PMID 12535615.
- CoA + L-2-amino-3-oxobutanoate → acetyl-CoA + L-glycine in the cytoplasm. glycine C-acetyltransferase, no gene assigned. PMID 3086094.
- H+ + L-2-amino-3-oxobutanoate → aminoacetone + CO2 in the cytoplasm. L-2-amino-3-oxobutanoate decarboxylation (spontaneous), no gene assigned.
- aminoacetone + H2O + oxygen → ammonium + hydrogen peroxide + methylglyoxal in the cytoplasm. Aminoacetone:oxygen oxidoreductase(deaminating)(flavin-containing), no gene assigned. PMID 3086094.
- L-serine + NADP(+) → H+ + L-alpha-formylglycine + NADPH in the cytoplasm. L-serine dehydrogenase (EC 1.1.1.381), encoded by ORA1 [YMR226C]. PMID 12535615.
- L-serine + THF ⇌ 5,10-methylenetetrahydrofolate + H2O + L-glycine in the mitochondrion. glycine hydroxymethyltransferase (EC 2.1.2.1), encoded by SHM1 [YBR263W]. PMID 22672422, 8852837. alternative MetaNetX ID MNXR124474 (PR #220)
- L-glycine + NAD + THF → 5,10-methylenetetrahydrofolate + ammonium + CO2 + NADH in the mitochondrion. glycine cleavage system (EC 1.4.4.2, 1.8.1.4, 2.1.2.10), encoded by GCV3 [YAL044C] and GCV1 [YDR019C] and LPD1 [YFL018C] and GCV2 [YMR189W].
- dihydrolipoamide + NAD → H+ + lipoamide + NADH in the mitochondrion. glycine-cleavage complex (lipoamide) (EC 1.2.4.2, 1.4.4.2, 1.8.1.4, 2.1.2.10, 2.3.1.61), encoded by (GCV3 [YAL044C] and GCV1 [YDR019C] and LPD1 [YFL018C] and GCV2 [YMR189W]) or (KGD2 [YDR148C] and LPD1 [YFL018C] and KGD1 [YIL125W]).
- L-allothreonine → acetaldehyde + L-glycine in the cytoplasm. L-allo-threonine aldolase (EC 4.1.2.48), encoded by GLY1 [YEL046C]. PMID 9151955.
- L-threonine → 2-oxobutanoate + ammonium in the mitochondrion. L-threonine deaminase (EC 4.3.1.19), encoded by ILV1 [YER086W]. PMID 3289762.
- 3-phosphonato-D-glycerate(3-) + NAD → 3-phospho-hydroxypyruvate + H+ + NADH in the cytoplasm. phosphoglycerate dehydrogenase (EC 1.1.1.399, 1.1.1.95), encoded by SER3 [YER081W] or SER33 [YIL074C]. PMID 12525494.
- 3-phospho-hydroxypyruvate + L-glutamate → 2-oxoglutarate + 3-phospho-serine in the cytoplasm. phosphoserine transaminase (EC 2.6.1.52), encoded by SER1 [YOR184W]. PMID 8017107.
- NAD + 2-hydroxyglutarate ⇌ 2-oxoglutarate + H+ + NADH in the cytoplasm. phosphoglycerate dehydrogenase (EC 1.1.1.95), encoded by SER33 [YIL074C] or SER3 [YER081W]. metabolites observed in metabolomics data (PR #156)
- 3-phospho-serine + H2O → L-serine + phosphate in the cytoplasm. phosphoserine phosphatase (L-serine) (EC 3.1.3.3), encoded by SER2 [YGR208W]. PMID 1326413.
- L-homocysteine + L-serine → H2O + L-cystathionine in the cytoplasm. cystathionine beta-synthase (EC 4.2.1.22), encoded by CYS4 [YGR155W]. PMID 10766767.
- L-serine → ammonium + pyruvate in the cytoplasm. L-serine deaminase (EC 4.3.1.17, 4.3.1.19), encoded by CHA1 [YCL064C]. PMID 2194168.
- H2O + O-phospho-L-threonine → L-threonine + phosphate in the cytoplasm. acid phosphatase / phosphotransferase (EC 3.1.3.-), no gene assigned. added after the Biolog update (PR #149); rhea:30579;O-phospho-L-threonine_P Source
- H2O + O-phosphonatooxy-D-serine(2-) ⇌ phosphate + D-Serine in the cytoplasm. D-O-Phosphoserine phosphohydrolase (EC 3.1.3.3), no gene assigned. added after the Biolog update (PR #149); rhea:24873;O-phosphonatooxy-D-serine(2-)_P Source